LOS core oligosaccharide biosynthesis in Vibrio cholerae O1 biovar El Tor str. N16961
Subsystem of Vibrio_cholerae_O1_biovar_eltor_str._N16961_SEED_model (yw595/SEED), a genome-scale metabolic model of Vibrio cholerae O1 biovar El Tor str. N16961. It holds 5 reactions and 6 genes.

1. sedoheptulose 7-phosphate isomerase (rxn03917), EC 5.-.-.-
   Sedoheptulose7-phosphate <=> D-Glycero-D-manno-heptose7-phosphate  (cytosol)
   Genes: (peg.2202) or (peg.571)

2. D-glycero-D-manno-heptose 7-phosphate kinase (rxn03918), EC 2.7.-.-
   ATP + D-Glycero-D-manno-heptose7-phosphate <=> ADP + D-Glycero-D-manno-heptose1-7-bisphosphate  (cytosol)
   Genes: peg.3916 and peg.3917

3. D-glycero-D-manno-heptose 1,7-bisphosphate phosphatase (rxn03919), EC 3.1.-.-
   H2O + D-Glycero-D-manno-heptose1-7-bisphosphate => Phosphate + H+ + D-Glycero-D-manno-heptose1-phosphate  (cytosol)
   Genes: peg.896

4. D-glycero-D-manno-hepose 1-phosphate adenyltransferase (rxn03916), EC 2.7.-.-
   ATP + D-Glycero-D-manno-heptose1-phosphate <=> PPi + ADP-D-glycero-D-manno-heptose  (cytosol)
   Genes: peg.3916 and peg.3917

5. ADP-D-glycero-D-manno-heptose 6-epimerase (rxn03511), EC 5.1.3.20
   ADP-D-glycero-D-manno-heptose <=> ADP-L-glycero-D-manno-heptose  (cytosol)
   Genes: peg.238